# Fatty acid metabolism - Cellulophaga algicola
KEGG pathway cao01212
Organism: Cellulophaga algicola (Prokaryotes > Bacteria > Bacteroidota > Cellulophaga)
Derived from the reference map by orthology, which does not show that the pathway is active here.
Class: Pathway map

Fatty acid biosynthesis, elongation (module M00083, complete in this genome)
(1) Acetyl-[acyl-carrier protein] + Malonyl-[acyl-carrier protein] => Acetoacetyl-[acp]. Acetyl-[acyl-carrier protein] + Malonyl-[acyl-carrier protein] <=> Acetoacetyl-[acp] + CO2 + Acyl-carrier protein (R04355, EC 2.3.1.179, 2.3.1.41). Catalysed by 3-oxoacyl-[acyl-carrier-protein] synthase I: Celal_3844; 3-oxoacyl-[acyl-carrier-protein] synthase II: Celal_1279, Celal_3002.
(2) Acetoacetyl-[acp] => (3R)-3-Hydroxybutanoyl-[acyl-carrier protein]. (3R)-3-Hydroxybutanoyl-[acyl-carrier protein] + NADP+ <=> Acetoacetyl-[acp] + NADPH + H+ (R04533, EC 1.1.1.100). Catalysed by 3-oxoacyl-[acyl-carrier protein] reductase: Celal_0068, Celal_0646, Celal_2697, Celal_2826, Celal_3579, Celal_4162.
(3) (3R)-3-Hydroxybutanoyl-[acyl-carrier protein] => But-2-enoyl-[acyl-carrier protein]. (3R)-3-Hydroxybutanoyl-[acyl-carrier protein] <=> But-2-enoyl-[acyl-carrier protein] + H2O (R04428, EC 4.2.1.59). Catalysed by 3-hydroxyacyl-[acyl-carrier-protein] dehydratase: Celal_3843; UDP-3-O-[3-hydroxymyristoyl] N-acetylglucosamine deacetylase / 3-hydroxyacyl-[acyl-carrier-protein] dehydratase: Celal_4167.
(4) But-2-enoyl-[acyl-carrier protein] => Butyryl-[acp]. Butyryl-[acp] + NAD+ <=> But-2-enoyl-[acyl-carrier protein] + NADH + H+ (R04429, EC 1.3.1.9). Catalysed by enoyl-[acyl-carrier protein] reductase I: Celal_4262; enoyl-[acyl-carrier protein] reductase II: Celal_2637. Alternatively: Butyryl-[acp] + NADP+ <=> But-2-enoyl-[acyl-carrier protein] + NADPH + H+ (R04430, EC 1.3.1.10, 1.3.1.104). Catalysed by enoyl-[acyl-carrier protein] reductase I: Celal_4262; enoyl-[acyl-carrier protein] reductase III: Celal_3842.
(5) Butyryl-[acp] + Malonyl-[acyl-carrier protein] => 3-Oxohexanoyl-[acp]. Butyryl-[acp] + Malonyl-[acyl-carrier protein] <=> 3-Oxohexanoyl-[acp] + CO2 + Acyl-carrier protein (R04952, EC 2.3.1.179, 2.3.1.41). Catalysed by 3-oxoacyl-[acyl-carrier-protein] synthase I: Celal_3844; 3-oxoacyl-[acyl-carrier-protein] synthase II: Celal_1279, Celal_3002.
(6) 3-Oxohexanoyl-[acp] => (3R)-3-Hydroxyhexanoyl-[acyl-carrier protein]. (3R)-3-Hydroxyhexanoyl-[acyl-carrier protein] + NADP+ <=> 3-Oxohexanoyl-[acp] + NADPH + H+ (R04953, EC 1.1.1.100). Catalysed by 3-oxoacyl-[acyl-carrier protein] reductase: Celal_0068, Celal_0646, Celal_2697, Celal_2826, Celal_3579, Celal_4162.
(7) (3R)-3-Hydroxyhexanoyl-[acyl-carrier protein] => trans-Hex-2-enoyl-[acp]. (3R)-3-Hydroxyhexanoyl-[acyl-carrier protein] <=> trans-Hex-2-enoyl-[acp] + H2O (R04954, EC 4.2.1.59). Catalysed by 3-hydroxyacyl-[acyl-carrier-protein] dehydratase: Celal_3843; UDP-3-O-[3-hydroxymyristoyl] N-acetylglucosamine deacetylase / 3-hydroxyacyl-[acyl-carrier-protein] dehydratase: Celal_4167.
(8) trans-Hex-2-enoyl-[acp] => Hexanoyl-[acp]. Hexanoyl-[acp] + NAD+ <=> trans-Hex-2-enoyl-[acp] + NADH + H+ (R04955, EC 1.3.1.9). Catalysed by enoyl-[acyl-carrier protein] reductase I: Celal_4262; enoyl-[acyl-carrier protein] reductase II: Celal_2637. Alternatively: Hexanoyl-[acp] + NADP+ <=> trans-Hex-2-enoyl-[acp] + NADPH + H+ (R04956, EC 1.3.1.10, 1.3.1.104). Catalysed by enoyl-[acyl-carrier protein] reductase I: Celal_4262; enoyl-[acyl-carrier protein] reductase III: Celal_3842.
(9) Hexanoyl-[acp] + Malonyl-[acyl-carrier protein] => 3-Oxooctanoyl-[acp]. Hexanoyl-[acp] + Malonyl-[acyl-carrier protein] <=> 3-Oxooctanoyl-[acp] + CO2 + Acyl-carrier protein (R04957, EC 2.3.1.179, 2.3.1.41). Catalysed by 3-oxoacyl-[acyl-carrier-protein] synthase I: Celal_3844; 3-oxoacyl-[acyl-carrier-protein] synthase II: Celal_1279, Celal_3002.
(10) 3-Oxooctanoyl-[acp] => (3R)-3-Hydroxyoctanoyl-[acyl-carrier protein]. (3R)-3-Hydroxyoctanoyl-[acyl-carrier protein] + NADP+ <=> 3-Oxooctanoyl-[acp] + NADPH + H+ (R04536, EC 1.1.1.100). Catalysed by 3-oxoacyl-[acyl-carrier protein] reductase: Celal_0068, Celal_0646, Celal_2697, Celal_2826, Celal_3579, Celal_4162.
(11) (3R)-3-Hydroxyoctanoyl-[acyl-carrier protein] => trans-Oct-2-enoyl-[acp]. (3R)-3-Hydroxyoctanoyl-[acyl-carrier protein] <=> trans-Oct-2-enoyl-[acp] + H2O (R04537, EC 4.2.1.59). Catalysed by 3-hydroxyacyl-[acyl-carrier-protein] dehydratase: Celal_3843; UDP-3-O-[3-hydroxymyristoyl] N-acetylglucosamine deacetylase / 3-hydroxyacyl-[acyl-carrier-protein] dehydratase: Celal_4167.
(12) trans-Oct-2-enoyl-[acp] => Octanoyl-[acp]. Octanoyl-[acp] + NAD+ <=> trans-Oct-2-enoyl-[acp] + NADH + H+ (R04958, EC 1.3.1.9). Catalysed by enoyl-[acyl-carrier protein] reductase I: Celal_4262; enoyl-[acyl-carrier protein] reductase II: Celal_2637. Alternatively: Octanoyl-[acp] + NADP+ <=> trans-Oct-2-enoyl-[acp] + NADPH + H+ (R04959, EC 1.3.1.10, 1.3.1.104). Catalysed by enoyl-[acyl-carrier protein] reductase I: Celal_4262; enoyl-[acyl-carrier protein] reductase III: Celal_3842.
(13) Octanoyl-[acp] + Malonyl-[acyl-carrier protein] => 3-Oxodecanoyl-[acp]. Octanoyl-[acp] + Malonyl-[acyl-carrier protein] <=> 3-Oxodecanoyl-[acp] + CO2 + Acyl-carrier protein (R04960, EC 2.3.1.179, 2.3.1.41). Catalysed by 3-oxoacyl-[acyl-carrier-protein] synthase I: Celal_3844; 3-oxoacyl-[acyl-carrier-protein] synthase II: Celal_1279, Celal_3002.
(14) 3-Oxodecanoyl-[acp] => (3R)-3-Hydroxydecanoyl-[acyl-carrier protein]. (3R)-3-Hydroxydecanoyl-[acyl-carrier protein] + NADP+ <=> 3-Oxodecanoyl-[acp] + NADPH (R04534, EC 1.1.1.100). Catalysed by 3-oxoacyl-[acyl-carrier protein] reductase: Celal_0068, Celal_0646, Celal_2697, Celal_2826, Celal_3579, Celal_4162.
(15) (3R)-3-Hydroxydecanoyl-[acyl-carrier protein] => trans-Dec-2-enoyl-[acp]. (3R)-3-Hydroxydecanoyl-[acyl-carrier protein] <=> trans-Dec-2-enoyl-[acp] + H2O (R04535, EC 4.2.1.59). Catalysed by 3-hydroxyacyl-[acyl-carrier-protein] dehydratase: Celal_3843; UDP-3-O-[3-hydroxymyristoyl] N-acetylglucosamine deacetylase / 3-hydroxyacyl-[acyl-carrier-protein] dehydratase: Celal_4167.
(16) trans-Dec-2-enoyl-[acp] => Decanoyl-[acp]. Decanoyl-[acp] + NAD+ <=> trans-Dec-2-enoyl-[acp] + NADH + H+ (R04961, EC 1.3.1.9). Catalysed by enoyl-[acyl-carrier protein] reductase I: Celal_4262; enoyl-[acyl-carrier protein] reductase II: Celal_2637. Alternatively: Decanoyl-[acp] + NADP+ <=> trans-Dec-2-enoyl-[acp] + NADPH + H+ (R04962, EC 1.3.1.10, 1.3.1.104). Catalysed by enoyl-[acyl-carrier protein] reductase I: Celal_4262; enoyl-[acyl-carrier protein] reductase III: Celal_3842.
(17) Decanoyl-[acp] + Malonyl-[acyl-carrier protein] => 3-Oxododecanoyl-[acp]. Decanoyl-[acp] + Malonyl-[acyl-carrier protein] <=> 3-Oxododecanoyl-[acp] + CO2 + Acyl-carrier protein (R04963, EC 2.3.1.179, 2.3.1.41). Catalysed by 3-oxoacyl-[acyl-carrier-protein] synthase I: Celal_3844; 3-oxoacyl-[acyl-carrier-protein] synthase II: Celal_1279, Celal_3002.
(18) 3-Oxododecanoyl-[acp] => (3R)-3-Hydroxydodecanoyl-[acyl-carrier protein]. (3R)-3-Hydroxydodecanoyl-[acyl-carrier protein] + NADP+ <=> 3-Oxododecanoyl-[acp] + NADPH + H+ (R04964, EC 1.1.1.100). Catalysed by 3-oxoacyl-[acyl-carrier protein] reductase: Celal_0068, Celal_0646, Celal_2697, Celal_2826, Celal_3579, Celal_4162.
(19) (3R)-3-Hydroxydodecanoyl-[acyl-carrier protein] => trans-Dodec-2-enoyl-[acp]. (3R)-3-Hydroxydodecanoyl-[acyl-carrier protein] <=> trans-Dodec-2-enoyl-[acp] + H2O (R04965, EC 4.2.1.59). Catalysed by 3-hydroxyacyl-[acyl-carrier-protein] dehydratase: Celal_3843; UDP-3-O-[3-hydroxymyristoyl] N-acetylglucosamine deacetylase / 3-hydroxyacyl-[acyl-carrier-protein] dehydratase: Celal_4167.
(20) trans-Dodec-2-enoyl-[acp] => Dodecanoyl-[acyl-carrier protein]. Dodecanoyl-[acyl-carrier protein] + NAD+ <=> trans-Dodec-2-enoyl-[acp] + NADH + H+ (R04724, EC 1.3.1.9). Catalysed by enoyl-[acyl-carrier protein] reductase I: Celal_4262; enoyl-[acyl-carrier protein] reductase II: Celal_2637. Alternatively: Dodecanoyl-[acyl-carrier protein] + NADP+ <=> trans-Dodec-2-enoyl-[acp] + NADPH + H+ (R04725, EC 1.3.1.10, 1.3.1.104). Catalysed by enoyl-[acyl-carrier protein] reductase I: Celal_4262; enoyl-[acyl-carrier protein] reductase III: Celal_3842.
(21) Dodecanoyl-[acyl-carrier protein] + Malonyl-[acyl-carrier protein] => 3-Oxotetradecanoyl-[acp]. Dodecanoyl-[acyl-carrier protein] + Malonyl-[acyl-carrier protein] <=> 3-Oxotetradecanoyl-[acp] + CO2 + Acyl-carrier protein (R04726, EC 2.3.1.179, 2.3.1.41). Catalysed by 3-oxoacyl-[acyl-carrier-protein] synthase I: Celal_3844; 3-oxoacyl-[acyl-carrier-protein] synthase II: Celal_1279, Celal_3002.
(22) 3-Oxotetradecanoyl-[acp] => (3R)-3-Hydroxytetradecanoyl-[acyl-carrier protein]. (3R)-3-Hydroxytetradecanoyl-[acyl-carrier protein] + NADP+ <=> 3-Oxotetradecanoyl-[acp] + NADPH + H+ (R04566, EC 1.1.1.100). Catalysed by 3-oxoacyl-[acyl-carrier protein] reductase: Celal_0068, Celal_0646, Celal_2697, Celal_2826, Celal_3579, Celal_4162.
(23) (3R)-3-Hydroxytetradecanoyl-[acyl-carrier protein] => trans-Tetradec-2-enoyl-[acp]. (3R)-3-Hydroxytetradecanoyl-[acyl-carrier protein] <=> trans-Tetradec-2-enoyl-[acp] + H2O (R04568, EC 4.2.1.59). Catalysed by 3-hydroxyacyl-[acyl-carrier-protein] dehydratase: Celal_3843; UDP-3-O-[3-hydroxymyristoyl] N-acetylglucosamine deacetylase / 3-hydroxyacyl-[acyl-carrier-protein] dehydratase: Celal_4167.
(24) trans-Tetradec-2-enoyl-[acp] => Tetradecanoyl-[acp]. Tetradecanoyl-[acp] + NAD+ <=> trans-Tetradec-2-enoyl-[acp] + NADH + H+ (R04966, EC 1.3.1.9). Catalysed by enoyl-[acyl-carrier protein] reductase I: Celal_4262; enoyl-[acyl-carrier protein] reductase II: Celal_2637. Alternatively: Tetradecanoyl-[acp] + NADP+ <=> trans-Tetradec-2-enoyl-[acp] + NADPH + H+ (R04967, EC 1.3.1.10, 1.3.1.104). Catalysed by enoyl-[acyl-carrier protein] reductase I: Celal_4262; enoyl-[acyl-carrier protein] reductase III: Celal_3842.
(25) Tetradecanoyl-[acp] + Malonyl-[acyl-carrier protein] => 3-Oxohexadecanoyl-[acp]. Tetradecanoyl-[acp] + Malonyl-[acyl-carrier protein] <=> 3-Oxohexadecanoyl-[acp] + CO2 + Acyl-carrier protein (R04968, EC 2.3.1.179, 2.3.1.41). Catalysed by 3-oxoacyl-[acyl-carrier-protein] synthase I: Celal_3844; 3-oxoacyl-[acyl-carrier-protein] synthase II: Celal_1279, Celal_3002.
(26) 3-Oxohexadecanoyl-[acp] => (3R)-3-Hydroxypalmitoyl-[acyl-carrier protein]. (3R)-3-Hydroxypalmitoyl-[acyl-carrier protein] + NADP+ <=> 3-Oxohexadecanoyl-[acp] + NADPH + H+ (R04543, EC 1.1.1.100). Catalysed by 3-oxoacyl-[acyl-carrier protein] reductase: Celal_0068, Celal_0646, Celal_2697, Celal_2826, Celal_3579, Celal_4162.
(27) (3R)-3-Hydroxypalmitoyl-[acyl-carrier protein] => trans-Hexadec-2-enoyl-[acp]. (3R)-3-Hydroxypalmitoyl-[acyl-carrier protein] <=> trans-Hexadec-2-enoyl-[acp] + H2O (R04544, EC 4.2.1.59). Catalysed by 3-hydroxyacyl-[acyl-carrier-protein] dehydratase: Celal_3843; UDP-3-O-[3-hydroxymyristoyl] N-acetylglucosamine deacetylase / 3-hydroxyacyl-[acyl-carrier-protein] dehydratase: Celal_4167.
(28) trans-Hexadec-2-enoyl-[acp] => Hexadecanoyl-[acp]. Hexadecanoyl-[acp] + NAD+ <=> trans-Hexadec-2-enoyl-[acp] + NADH + H+ (R04969, EC 1.3.1.9). Catalysed by enoyl-[acyl-carrier protein] reductase I: Celal_4262; enoyl-[acyl-carrier protein] reductase II: Celal_2637. Alternatively: Hexadecanoyl-[acp] + NADP+ <=> trans-Hexadec-2-enoyl-[acp] + NADPH + H+ (R04970, EC 1.3.1.10, 1.3.1.104). Catalysed by enoyl-[acyl-carrier protein] reductase I: Celal_4262; enoyl-[acyl-carrier protein] reductase III: Celal_3842.

Fatty acid biosynthesis, initiation (module M00082, complete in this genome)
(1) Acetyl-CoA => Malonyl-CoA. ATP + Acetyl-CoA + HCO3- <=> ADP + Orthophosphate + Malonyl-CoA (R00742, EC 6.4.1.2). Catalysed by acetyl-CoA carboxylase, biotin carboxylase subunit: Celal_1338; acetyl-CoA carboxylase carboxyl transferase subunit alpha: Celal_2544; acetyl-CoA carboxylase carboxyl transferase subunit beta: Celal_2243; acetyl-CoA carboxylase biotin carboxyl carrier protein: Celal_1339.
(2) Malonyl-CoA => Malonyl-[acyl-carrier protein]. Malonyl-CoA + Acyl-carrier protein <=> CoA + Malonyl-[acyl-carrier protein] (R01626, EC 2.3.1.39). Catalysed by [acyl-carrier-protein] S-malonyltransferase: Celal_2106.
(3) From the substrate of step 1: Acetyl-CoA => Acetyl-[acyl-carrier protein]. Reaction R01624. No gene is listed for this step.
(4) Acetyl-[acyl-carrier protein] + Malonyl-[acyl-carrier protein] => Acetoacetyl-[acp]. Reaction R04355 (Celal_3844, Celal_1279, Celal_3002), as in step 1 of module M00083.
Alternative to steps 3-4: Acetyl-CoA + Malonyl-[acyl-carrier protein] => Acetoacetyl-[acp]. Acetyl-CoA + Malonyl-[acyl-carrier protein] <=> Acetoacetyl-[acp] + CoA + CO2 (R10707, EC 2.3.1.180). Catalysed by 3-oxoacyl-[acyl-carrier-protein] synthase III: Celal_0727, Celal_1340, Celal_2415.

beta-Oxidation (module M00087, partly present)
(1) Palmitoyl-CoA => trans-Hexadec-2-enoyl-CoA. Palmitoyl-CoA + FAD <=> trans-Hexadec-2-enoyl-CoA + FADH2 (R01279, EC 1.3.3.6). Catalysed by acyl-CoA oxidase: Celal_2067.
(2) trans-Hexadec-2-enoyl-CoA <=> (S)-3-Hydroxyhexadecanoyl-CoA. Reaction R04738. No gene is listed for this step.
(3) (S)-3-Hydroxyhexadecanoyl-CoA <=> 3-Oxopalmitoyl-CoA. (S)-3-Hydroxyhexadecanoyl-CoA + NAD+ <=> 3-Oxopalmitoyl-CoA + NADH + H+ (R04737, EC 1.1.1.35). Catalysed by 3-hydroxyacyl-CoA dehydrogenase: Celal_0104.
(4) 3-Oxopalmitoyl-CoA <=> Tetradecanoyl-CoA + Acetyl-CoA. Tetradecanoyl-CoA + Acetyl-CoA <=> CoA + 3-Oxopalmitoyl-CoA (R03991, EC 2.3.1.16). Catalysed by acetyl-CoA acyltransferase: Celal_0105.
(5) Tetradecanoyl-CoA => trans-Tetradec-2-enoyl-CoA. Tetradecanoyl-CoA + FAD <=> trans-Tetradec-2-enoyl-CoA + FADH2 (R03990, EC 1.3.3.6). Catalysed by acyl-CoA oxidase: Celal_2067.
(6) trans-Tetradec-2-enoyl-CoA <=> (S)-3-Hydroxytetradecanoyl-CoA. Reaction R04740. No gene is listed for this step.
(7) (S)-3-Hydroxytetradecanoyl-CoA <=> 3-Oxotetradecanoyl-CoA. (S)-3-Hydroxytetradecanoyl-CoA + NAD+ <=> 3-Oxotetradecanoyl-CoA + NADH (R04739, EC 1.1.1.35). Catalysed by 3-hydroxyacyl-CoA dehydrogenase: Celal_0104.
(8) 3-Oxotetradecanoyl-CoA <=> Lauroyl-CoA + Acetyl-CoA. Lauroyl-CoA + Acetyl-CoA <=> CoA + 3-Oxotetradecanoyl-CoA (R03858, EC 2.3.1.16). Catalysed by acetyl-CoA acyltransferase: Celal_0105.
(9) Lauroyl-CoA => 2-trans-Dodecenoyl-CoA. Lauroyl-CoA + FAD <=> 2-trans-Dodecenoyl-CoA + FADH2 (R03857, EC 1.3.3.6). Catalysed by acyl-CoA oxidase: Celal_2067.
(10) 2-trans-Dodecenoyl-CoA <=> (S)-3-Hydroxydodecanoyl-CoA. Reaction R04170. No gene is listed for this step.
(11) (S)-3-Hydroxydodecanoyl-CoA <=> 3-Oxododecanoyl-CoA. (S)-3-Hydroxydodecanoyl-CoA + NAD+ <=> 3-Oxododecanoyl-CoA + NADH + H+ (R04741, EC 1.1.1.35). Catalysed by 3-hydroxyacyl-CoA dehydrogenase: Celal_0104.
(12) 3-Oxododecanoyl-CoA <=> Decanoyl-CoA + Acetyl-CoA. Decanoyl-CoA + Acetyl-CoA <=> CoA + 3-Oxododecanoyl-CoA (R04742, EC 2.3.1.16). Catalysed by acetyl-CoA acyltransferase: Celal_0105.
(13) Decanoyl-CoA => trans-Dec-2-enoyl-CoA. Decanoyl-CoA + FAD <=> trans-Dec-2-enoyl-CoA + FADH2 (R04754, EC 1.3.3.6). Catalysed by acyl-CoA oxidase: Celal_2067.
(14) trans-Dec-2-enoyl-CoA <=> (S)-Hydroxydecanoyl-CoA. Reaction R04744. No gene is listed for this step.
(15) (S)-Hydroxydecanoyl-CoA <=> 3-Oxodecanoyl-CoA. (S)-Hydroxydecanoyl-CoA + NAD+ <=> 3-Oxodecanoyl-CoA + NADH + H+ (R04743, EC 1.1.1.35). Catalysed by 3-hydroxyacyl-CoA dehydrogenase: Celal_0104.
(16) 3-Oxodecanoyl-CoA <=> Octanoyl-CoA + Acetyl-CoA. Octanoyl-CoA + Acetyl-CoA <=> CoA + 3-Oxodecanoyl-CoA (R03778, EC 2.3.1.16). Catalysed by acetyl-CoA acyltransferase: Celal_0105.
(17) Octanoyl-CoA => trans-Oct-2-enoyl-CoA. Octanoyl-CoA + FAD <=> trans-Oct-2-enoyl-CoA + FADH2 (R03777, EC 1.3.3.6). Catalysed by acyl-CoA oxidase: Celal_2067.
(18) trans-Oct-2-enoyl-CoA <=> (S)-3-Hydroxyoctanoyl-CoA. Reaction R04746. No gene is listed for this step.
(19) (S)-3-Hydroxyoctanoyl-CoA <=> 3-Oxooctanoyl-CoA. (S)-3-Hydroxyoctanoyl-CoA + NAD+ <=> 3-Oxooctanoyl-CoA + NADH + H+ (R04745, EC 1.1.1.35). Catalysed by 3-hydroxyacyl-CoA dehydrogenase: Celal_0104.
(20) 3-Oxooctanoyl-CoA <=> Hexanoyl-CoA + Acetyl-CoA. Hexanoyl-CoA + Acetyl-CoA <=> CoA + 3-Oxooctanoyl-CoA (R04747, EC 2.3.1.16). Catalysed by acetyl-CoA acyltransferase: Celal_0105.
(21) Hexanoyl-CoA => trans-Hex-2-enoyl-CoA. Hexanoyl-CoA + FAD <=> trans-Hex-2-enoyl-CoA + FADH2 (R04751, EC 1.3.3.6). Catalysed by acyl-CoA oxidase: Celal_2067.
(22) trans-Hex-2-enoyl-CoA <=> (S)-Hydroxyhexanoyl-CoA. Reaction R04749. No gene is listed for this step.
(23) (S)-Hydroxyhexanoyl-CoA <=> 3-Oxohexanoyl-CoA. (S)-Hydroxyhexanoyl-CoA + NAD+ <=> 3-Oxohexanoyl-CoA + NADH + H+ (R04748, EC 1.1.1.35). Catalysed by 3-hydroxyacyl-CoA dehydrogenase: Celal_0104.
(24) 3-Oxohexanoyl-CoA <=> Butanoyl-CoA + Acetyl-CoA. Acetyl-CoA + Butanoyl-CoA <=> CoA + 3-Oxohexanoyl-CoA (R01177, EC 2.3.1.16, 2.3.1.9). Catalysed by acetyl-CoA C-acetyltransferase: Celal_2932; acetyl-CoA acyltransferase: Celal_0105.
(25) Butanoyl-CoA <=> Crotonoyl-CoA. Butanoyl-CoA + FAD <=> FADH2 + Crotonoyl-CoA (R01175, EC 1.3.3.6). Catalysed by acyl-CoA oxidase: Celal_2067.
(26) Crotonoyl-CoA <=> (S)-3-Hydroxybutanoyl-CoA. Reaction R03026. No gene is listed for this step.
(27) (S)-3-Hydroxybutanoyl-CoA <=> Acetoacetyl-CoA. (S)-3-Hydroxybutanoyl-CoA + NAD+ <=> Acetoacetyl-CoA + NADH + H+ (R01975, EC 1.1.1.35). Catalysed by 3-hydroxyacyl-CoA dehydrogenase: Celal_0104.
(28) Acetoacetyl-CoA <=> Acetyl-CoA. 2 Acetyl-CoA <=> CoA + Acetoacetyl-CoA (R00238, EC 2.3.1.16, 2.3.1.9). Catalysed by acetyl-CoA C-acetyltransferase: Celal_2932; acetyl-CoA acyltransferase: Celal_0105.

Further reactions
(6Z,9Z,12Z,15Z,18Z,21Z)-Tetracosahexaenoyl-CoA => (2E,6Z,9Z,12Z,15Z,18Z,21Z)-Tetracosaheptaenoyl-CoA. (6Z,9Z,12Z,15Z,18Z,21Z)-Tetracosahexaenoyl-CoA + Oxygen <=> (2E,6Z,9Z,12Z,15Z,18Z,21Z)-Tetracosaheptaenoyl-CoA + Hydrogen peroxide (R07934, EC 1.3.3.6). Catalysed by acyl-CoA oxidase: Celal_2067.
(6Z,9Z,12Z,15Z,18Z)-Tetracosapentaenoyl-CoA => (2E,6Z,9Z,12Z,15Z,18Z)-Tetracosahexaenoyl-CoA. (6Z,9Z,12Z,15Z,18Z)-Tetracosapentaenoyl-CoA + Oxygen <=> (2E,6Z,9Z,12Z,15Z,18Z)-Tetracosahexaenoyl-CoA + Hydrogen peroxide (R07950, EC 1.3.3.6). Catalysed by acyl-CoA oxidase: Celal_2067.
Hexadecanoic acid => Palmitoyl-CoA. ATP + Hexadecanoic acid + CoA <=> AMP + Palmitoyl-CoA + Diphosphate (R01280, EC 6.2.1.3). Catalysed by long-chain-fatty-acid---CoA ligase: Celal_0102.
Hexadecanoyl-[acp] => 3-Oxostearoyl-[acp]. Hexadecanoyl-[acp] + Malonyl-[acyl-carrier protein] <=> 3-Oxostearoyl-[acp] + Acyl-carrier protein + CO2 (R07762, EC 2.3.1.179, 2.3.1.41). Catalysed by 3-oxoacyl-[acyl-carrier-protein] synthase I: Celal_3844; 3-oxoacyl-[acyl-carrier-protein] synthase II: Celal_1279, Celal_3002.
3-Oxostearoyl-[acp] => (3R)-3-Hydroxyoctadecanoyl-[acyl-carrier protein]. 3-Oxostearoyl-[acp] + NADPH + H+ <=> (3R)-3-Hydroxyoctadecanoyl-[acyl-carrier protein] + NADP+ (R07763, EC 1.1.1.100). Catalysed by 3-oxoacyl-[acyl-carrier protein] reductase: Celal_0068, Celal_0646, Celal_2697, Celal_2826, Celal_3579, Celal_4162.
(3R)-3-Hydroxyoctadecanoyl-[acyl-carrier protein] => (2E)-Octadecenoyl-[acp]. (3R)-3-Hydroxyoctadecanoyl-[acyl-carrier protein] <=> (2E)-Octadecenoyl-[acp] + H2O (R07764, EC 2.3.1.-, 4.2.1.-). Catalysed by 3-hydroxyacyl-[acyl-carrier-protein] dehydratase: Celal_3843.
(2E)-Octadecenoyl-[acp] => Octadecanoyl-[acyl-carrier protein]. (2E)-Octadecenoyl-[acp] + NADH + H+ <=> Octadecanoyl-[acyl-carrier protein] + NAD+ (R07765, EC 1.3.1.9). Catalysed by enoyl-[acyl-carrier protein] reductase I: Celal_4262; enoyl-[acyl-carrier protein] reductase II: Celal_2637.
Links Octadecanoyl-[acyl-carrier protein] and Oleoyl-[acyl-carrier protein]. Octadecanoyl-[acyl-carrier protein] + 2 Reduced ferredoxin + Oxygen + 2 H+ <=> Oleoyl-[acyl-carrier protein] + 2 Oxidized ferredoxin + 2 H2O (R03370, EC 1.14.19.2). Catalysed by acyl-[acyl-carrier protein] desaturase: Celal_1233.
Links Stearoyl-CoA and Oleoyl-CoA. Stearoyl-CoA + 2 Ferrocytochrome b5 + Oxygen + 2 H+ <=> Oleoyl-CoA + 2 Ferricytochrome b5 + 2 H2O (R02222, EC 1.14.19.1). Catalysed by stearoyl-CoA desaturase (Delta-9 desaturase): Celal_3922.

Modules complete in this genome
beta-Oxidation, acyl-CoA synthesis (M00086)
Fatty acid biosynthesis, initiation (M00082)
Fatty acid biosynthesis, elongation (M00083)

Related pathways
Citrate cycle (TCA cycle)
